AGORA2 Campylobacter jejuni subsp jejuni IA3902: Flavonoid, isoflavonoid, and polyphenol metabolism
Organism: Campylobacter jejuni subsp jejuni IA3902
15 reactions and 10 genes.

1. Gamma-Coniceine reductase
   gamma-Coniceine + NADPH <=> Coniine + NADP+  (cytosol)
   Genes: WP_014516859.1

2. hydroxycinnamoyl-CoA:anthocyanidin 3,5-diglucoside 5-O-glucoside-6-O-hydroxycinnamoyltransferase
   Caffeoyl-CoA + Pelargonidin 3,5-di-beta-D-glucoside <=> CoA + H+ + Pelargonidin 3-glucoside 5-caffeoylglucoside  (cytosol)
   Genes: CJSA_RS04075

3. hydroxycinnamoyl-CoA:anthocyanidin 3,5-diglucoside 5-O-glucoside-6-O-hydroxycinnamoyltransferase
   Caffeoyl-CoA + Delphinidin 3,5-diglucoside <=> CoA + Delphinidin 3-glucoside 5-caffoyl-glucoside + H+  (cytosol)
   Genes: CJSA_RS04075

4. hydroxycinnamoyl-CoA:anthocyanidin 3,5-diglucoside 5-O-glucoside-6-O-hydroxycinnamoyltransferase
   4-coumaroyl-CoA(4-) + Pelargonidin 3,5-di-beta-D-glucoside <=> Pelargonidin 3-O-beta-D-glucoside 5-O-(6-coumaroyl-beta-D-glucoside) + CoA  (cytosol)
   Genes: CJSA_RS04075

5. hydroxycinnamoyl-CoA:anthocyanidin 3,5-diglucoside 5-O-glucoside-6-O-hydroxycinnamoyltransferase
   4-coumaroyl-CoA(4-) + Delphinidin 3,5-diglucoside <=> Delphinidin 3-O-beta-D-glucoside 5-O-(6-coumaroyl-beta-D-glucoside) + CoA  (cytosol)
   Genes: CJSA_RS04075

6. hydroxycinnamoyl-CoA:anthocyanidin 3,5-diglucoside 5-O-glucoside-6-O-hydroxycinnamoyltransferase
   Caffeoyl-CoA + Cyanin <=> Cyanidin 3-glucoside 5-caffeoylglucoside + CoA + H+  (cytosol)
   Genes: CJSA_RS04075

7. hydroxycinnamoyl-CoA:anthocyanidin 3,5-diglucoside 5-O-glucoside-6-O-hydroxycinnamoyltransferase
   4-coumaroyl-CoA(4-) + Cyanin <=> Cyanidin 3-O-beta-D-glucoside 5-O-(6-coumaroyl-beta-D-glucoside) + CoA  (cytosol)
   Genes: CJSA_RS04075

8. Malonyl-CoA:anthranilate N-malonyltransferase
   anthranilate + Malonyl-CoA <=> CoA + N-Malonylanthranilate  (cytosol)
   Genes: CJSA_RS07895 or WP_002851311.1

9. S-adenosyl-L-methionine:16-methoxy-2,3-dihydro-3-hydroxytabersonine N-methyltransferase
   16-Methoxy-2,3-dihydro-3-hydroxytabersonine + S-Adenosyl-L-methionine <=> S-Adenosyl-L-homocysteine + Deacetoxyvindoline + H+  (cytosol)
   Genes: WP_002783229.1 or CJSA_RS01455

10. S-Adenosyl-L-methionine:5,7,4-trihydroxyflavone 4-O-methyltransferase
   S-Adenosyl-L-methionine + Apigenin <=> Acacetin + S-Adenosyl-L-homocysteine + H+  (cytosol)
   Genes: CJSA_RS05875

11. (R)-mandelate:NAD+ 2-oxidoreductase
   NAD+ + (R)-Mandelate <=> Benzoylformate + H+ + NADH  (cytosol)
   Genes: WP_014516781.1 or CJSA_RS05095

12. (R)-(+)-Citronellal:NAD+ Oxidoreductase
   H2O + NAD+ + (R)-(+)-Citronellal <=> Citronellate + 2 H+ + NADH  (cytosol)
   Genes: WP_014516781.1 or CJSA_RS05095

13. (S)-(-)-Citronellal:NAD+ Oxidoreductase
   H2O + NAD+ + (S)-3,7-Dimethyloct-6-enal <=> Citronellate + 2 H+ + NADH  (cytosol)
   Genes: WP_014516781.1 or CJSA_RS05095

14. violaxanthin-neoxanthin isomerase (epoxide-opening)
   Violaxanthin <=> Neoxanthin  (cytosol)
   Genes: WP_002852934.1

15. violaxanthin-neoxanthin isomerase (epoxide-opening)
   9-cis-Neoxanthin <=> 9-cis-Violaxanthin  (cytosol)
   Genes: WP_002852934.1

Genes: WP_014516859.1, CJSA_RS04075, CJSA_RS07895, WP_002851311.1, WP_002783229.1, CJSA_RS01455, WP_014516781.1, CJSA_RS05095, CJSA_RS05875, WP_002852934.1